AGORA2 Escherichia coli MP020940 1: Methane metabolism
Organism: Escherichia coli MP020940 1
5 reactions and 6 genes.

1. 6-phospho-3-hexuloisomerase (6P3HXI), EC 5.3.1.27
   D-arabino-6-Phospho-hex-3-ulose ⇌ D-Fructose 6-phosphate  (cytosol)
   Genes: WP_001149581.1 or ECMP0209401_RS21320

2. alpha,beta-Dihydroxyethyl-TPP:formaldehyde glycolaldehydetransferase (FALDGAT)
   alpha,beta-Dihydroxyethyl-ThDP + formaldehyde ⇌ glycerone + H+ + Thiamine diphosphate  (cytosol)
   Genes: WP_000006806.1

3. D-Xylulose-5-phosphate:formaldehyde glycolaldehydetransferase (X5PGAT)
   formaldehyde + D-xylulose 5-phosphate(2-) ⇌ glycerone + Glyceraldehyde 3-phosphate  (cytosol)
   Genes: WP_000006806.1

4. formaldehyde dehydrogenase (FALDH2), EC 1.1.1, 1.1.1.284
   hydroxymethylglutathione + NAD+ ⇌ S-formylglutathionate(1-) + H+ + NADH  (cytosol)
   Genes: ECMP0209401_RS02760 or WP_000842102.1

5. S-(hydroxymethyl)glutathione:NADP+ oxidoreductase (SHMGTyOX), EC 1.1.1.284
   S-(hydroxymethyl)glutathione(1-) + NADP+ ⇌ S-formylglutathionate(1-) + H+ + NADPH  (cytosol)
   Genes: WP_000646150.1 or (WP_000842102.1 or ECMP0209401_RS02760)